Fatty Acid Metabolism in Prevotella intermedia ATCC 25611 DSM 20706
Subsystem of EMBL GEMs Prevotella intermedia ATCC 25611 DSM 20706, a genome-scale metabolic model of Prevotella intermedia ATCC 25611 DSM 20706. It holds 6 reactions.
The model file names no subsystems; reactions are grouped by the subsystem or pathway that their identifiers have in BiGG, VMH, KEGG or MetaCyc, so a group may be only a fragment of its pathway.

1. Stearoyl CoA desaturase  n C180CoA   n C181CoA (DESAT18), EC 1.14.19.1
   H+ + Nicotinamide adenine dinucleotide phosphate - reduced + O2 + Stearoyl-CoA (n-C18:0CoA) → 2 H2O + Nicotinamide adenine dinucleotide phosphate + Octadecenoyl-CoA (n-C18:1CoA)  (cytosol)

2. FAO10
   ATP + 9 Coenzyme A + 7 Flavin adenine dinucleotide oxidized + 8 H2O + 8 Nicotinamide adenine dinucleotide + Octadecenoate (n-C18:1) → 9 Acetyl-CoA + AMP + 7 Flavin adenine dinucleotide reduced + 8 H+ + 8 Nicotinamide adenine dinucleotide - reduced + Diphosphate  (cytosol)

3. FAO11
   ATP + 8 Coenzyme A + 6 Flavin adenine dinucleotide oxidized + 7 H2O + Hexadecenoate (n-C16:1) + 7 Nicotinamide adenine dinucleotide → 8 Acetyl-CoA + AMP + 6 Flavin adenine dinucleotide reduced + 7 H+ + 7 Nicotinamide adenine dinucleotide - reduced + Diphosphate  (cytosol)

4. Fatty acid synthase  n C120 (FAS120), EC 2.3.1.85
   Decanoate (n-C10:0) + 3 H+ + Malonyl-CoA + 2 Nicotinamide adenine dinucleotide phosphate - reduced → CO2 + Coenzyme A + Dodecanoate (n-C12:0) + H2O + 2 Nicotinamide adenine dinucleotide phosphate  (cytosol)

5. PLIPA1E160, EC 3.1.1.32
   H2O + Phosphatidylethanolamine (dihexadecanoyl, n-C16:0) → 2-Acyl-sn-glycero-3-phosphoethanolamine (n-C16:0) + H+ + Hexadecanoate (n-C16:0)  (cytosol)

6. PLIPA1E180, EC 3.1.1.32
   H2O + Phosphatidylethanolamine (dioctadecanoyl, n-C18:0) → 2-Acyl-sn-glycero-3-phosphoethanolamine (n-C18:0) + H+ + Octadecanoate (n-C18:0)  (cytosol)